Metabolism of other amino acids in Homo sapiens
Subsystem of Generic genome-scale metabolic model of Homo sapiens (QuantitativeBiology/ai-hackathon-humangem), a genome-scale metabolic model of Homo sapiens. It holds 23 reactions and 27 genes.

1. Methionine Synthase, EC 2.1.1.13
   5-methyl-THF + selenohomocysteine → H+ + selenomethionine + THF  (nucleus)

2. Methionine Synthase, EC 2.1.1.13
   5-methyl-THF + selenohomocysteine → H+ + selenomethionine + THF  (endoplasmic reticulum)

3. Flavin-Containing Monooxygenase, EC 1.14.13.8
   H+ + NADPH + O2 + selenomethionine → H2O + NADP+ + selenomethionine-se-oxide  (endoplasmic reticulum)
   Genes: FMO3 or FMO1 or FMO4 or FMO2 or FMO5

4. ATP:selenate adenylyltransferase, EC 2.7.7.4
   ATP + H+ + selenate → adenylylselenate + PPi  (cytosol)

5. ATP:adenylylsulfate 3'-phosphotransferase, EC 2.7.1.25
   adenylylselenate + ATP → 3-phosphoadenylylselenate + ADP + H+  (cytosol)
   Genes: PAPSS1 or PAPSS2

6. 3-phosphoadenylylselenate reduction
   3-phosphoadenylylselenate + NADPH → H+ + NADP+ + PAP + selenite  (cytosol)

7. hydrogen selenide:NADP+ oxidoreductase, EC 1.8.1.9
   4 H+ + 3 NADPH + selenite ⇌ 3 H2O + 3 NADP+ + selenide  (cytosol)
   Genes: TXNRD2 or TXNRD3 or TXNRD1

8. ATP:selenide, water phosphotransferase, EC 2.7.9.3
   ATP + H2O + selenide → AMP + Pi + selenophosphate  (cytosol)
   Genes: SEPHS1 or SEPHS2

9. L-selenocysteine selenide-lyase (L-alanine-forming), EC 4.4.1.16
   alanine + H+ + pyridoxal-phosphate + selenide ⇌ pyridoxine-phosphate + selenocysteine  (cytosol)
   Genes: SCLY

10. Selenocystathionine Lysteine-lyase (deaminating), EC 4.4.1.1
   H2O + selenocystathionine ⇌ 2-oxobutyrate + H+ + NH3 + selenocysteine  (cytosol)
   Genes: CTH

11. Selenomethionine methanethiol-lyase (deaminating), EC 4.4.1.1
   H2O + selenomethionine ⇌ 2-oxobutyrate + H+ + methaneselenol + NH3  (cytosol)
   Genes: CTH

12. S-Adenosyl-L-methionine:thiol S-methyltransferase, EC 2.1.1.9
   H+ + SAH + se-methyl-L-selenocysteine ⇌ SAM + selenocysteine  (cytosol)

13. L-Serine hydro-lyase (adding homocysteine), EC 4.2.1.22
   H2O + selenocystathionine → selenohomocysteine + serine  (cytosol)
   Genes: CBS

14. Se-Adenosylselenohomocysteine hydrolase, EC 3.13.2.1
   H2O + se-adenosyl-L-selenohomocysteine ⇌ adenosine + selenohomocysteine  (cytosol)
   Genes: AHCY or AHCYL2

15. flavin-containing monooxygenase (selenomethionine), EC 1.14.13.8
   H+ + NADPH + O2 + selenomethionine → H2O + NADP+ + selenomethionine-se-oxide  (cytosol)
   Genes: FMO3 or FMO1 or FMO4 or FMO2 or FMO5
   Evidence: PMID 17173378, 15037206

16. ATP:L-selenomethione S-adenosyltransferase, EC 2.5.1.6
   ATP + H2O + selenomethionine ⇌ Pi + PPi + se-adenosylselenomethionine  (cytosol)
   Genes: MAT1A or MAT2A

17. Se-methyl-L-selenocysteine methaneselenol-lyase (deaminating, EC 4.4.1.16
   H2O + se-methyl-L-selenocysteine → H+ + methaneselenol + NH3 + pyruvate  (cytosol)
   Genes: SCLY

18. Selenomethionine:tRNAMet ligase (AMP-forming), EC 6.1.1.10
   ATP + selenomethionine + tRNA(met) → AMP + PPi + selenomethionyl-tRNA(met)  (cytosol)
   Genes: MARS1 or MARS2

19. D-alanine:oxygen oxidoreductase (deaminating), EC 1.4.3.3
   D-alanine + FAD + H2O → FADH2 + H+ + NH3 + pyruvate  (peroxisome)
   Genes: DAO

20. DNA (cytosine-5-)-methyltransferase (DNA), EC 2.1.1.37
   DNA + se-adenosylselenomethionine → DNA-5-methylcytosine + H+ + se-adenosyl-L-selenohomocysteine  (nucleus)
   Genes: (DNMT3B and DNMT1) or TRDMT1 or DNMT3A or DNMT3L

21. D-Arginine:oxygen oxidoreductase (deaminating), EC 1.4.3.3
   D-arginine + FAD + H2O → 5-guanidino-2-oxopentanoate + FADH2 + H+ + NH3  (peroxisome)
   Genes: DAO

22. D-Ornithine:oxygen oxidoreductase (deaminating), EC 1.4.3.3
   D-ornithine + FAD + H2O → 5-amino-2-oxopentanoic acid + FADH2 + H+ + NH3  (peroxisome)
   Genes: DAO

23. flavin containing dimethylaniline monoxygenase (hypotaurine), EC 1.14.13.8
   H+ + hypotaurine + NADH + O2 → H2O + NAD+ + taurine  (cytosol)
   Genes: FMO1
   Evidence: PMID 32156684